One subsystem of Path2Models BMID000000142532, a genome-scale metabolic model of Desulfobacula toluolica (strain DSM 7467 / Tol2): 3 reactions and 5 genes.
The model assigns no subsystems; reactions are grouped by the KEGG pathway of their KEGG reaction, so a group may be only a fragment of its pathway. Arrows are two-way because the pipeline did not curate directions.

- H2O + UDP-alpha-D-6-sulfoquinovose <-> UDP-D-glucose(2-) + HSO(3)(-) in the intracellular. UDP-6-sulfo-6-deoxyglucose sulfohydrolase (EC 3.13.1.1), encoded by TOL2_C08220.
- a 1,2-diacylglycerol-3-phosphate + CoA <-> 1-acyl-sn-glycerol 3-phosphate + acyl-CoA in the intracellular. acyl-CoA:1-acyl-sn-glycerol-3-phosphate 2-O-acyltransferase (EC 2.3.1.51), encoded by TOL2_C14840 or TOL2_C19840 or TOL2_C38360.
- CoA + 1-acyl-sn-glycerol 3-phosphate <-> acyl-CoA + sn-glycerol 3-phosphate(2-) in the intracellular. acyl-CoA:sn-glycerol-3-phosphate 1-O-acyltransferase (EC 2.3.1.15), encoded by TOL2_C31460.

Subsystem: Glycerolipid metabolism